Pelagibacter_ubique_HTCC1062_SEED_model (yw595/SEED): Glutamine, Glutamate, Aspartate and Asparagine Biosynthesis
Organism: Candidatus Pelagibacter ubique HTCC1062
3 reactions and 6 genes.

1. L-Glutamate:NADP+ oxidoreductase (transaminating) (rxn00085), EC 1.4.1.13
   NADP + 2 L-Glutamate <-> NADPH + 2-Oxoglutarate + L-Glutamine + H+  (cytosol)
   Genes: peg.454

2. L-Aspartate:2-oxoglutarate aminotransferase (rxn00260), EC 2.6.1.1
   2-Oxoglutarate + L-Aspartate <-> L-Glutamate + Oxaloacetate  (cytosol)
   Genes: (peg.42) or (peg.683)

3. L-Glutamate:ammonia ligase (ADP-forming) (rxn00187), EC 6.3.1.2
   ATP + NH3 + L-Glutamate -> ADP + Phosphate + L-Glutamine + H+  (cytosol)
   Genes: (peg.365) or (peg.455) or (peg.562)

Genes: peg.454, peg.365, peg.455, peg.562, peg.42, peg.683